469378.5 (emmamglass/ProbioticsAndWomensHealth): Methane metabolism
Organism: Cryptobacterium curtum DSM 15641
7 reactions and 10 genes.
The model file names no subsystems; reactions are grouped by the subsystem or pathway that their identifiers have in BiGG, VMH, KEGG or MetaCyc, so a group may be only a fragment of its pathway.
Gene identifiers with a prefix, such as daf:Desaf_1040, appear to be sequence matches in KEGG and can belong to other species.

1. Hydrogen:Coenzyme F420 Oxidoreductase (rxn06299_c), EC 1.12.98.1
   Coenzyme F420 + H+ + H2 ⇌ Reduced coenzyme F420  (cytosol)
   Genes: daf:Desaf_1040 or dpr:Despr_1739

2. 5,10-methylenetetrahydromethanopterin:glycine hydroxymethyltransferase (rxn15964_c), EC 2.1.2.-, 2.1.2.1
   H4MPT + L-Serine ⇌ 5,10-Methylenetetrahydromethanopterin + H2O + Glycine  (cytosol)
   Genes: ccu:Ccur_12140 or fnc:HMPREF0946_01282

3. carbon-monoxide,water:ferredoxin oxidoreductase (rxn33380_c), EC 1.2.7.4
   CO2 + 3 H+ + Reducedferredoxin ⇌ CO + H2O + Oxidizedferredoxin  (cytosol)
   Genes: gbm:Gbem_0071 or htl:HPTL_1472

4. Fructose-Bisphosphate Aldolase, Putative (rxn31335_c), EC 4.1.2.13
   Glycerone-phosphate + Glyceraldehyde3-phosphate ⇌ D-fructose-1,6-bisphosphate  (cytosol)
   Genes: ccu:Ccur_03540

5. Fructose-1,6-Bisphosphatase, Putative / D-Fructose-1,6-Bisphosphate 1-Phosphohydrolase, Putative / Fbpase, Putative (rxn31218_c), EC 3.1.3.11
   H2O + D-fructose-1,6-bisphosphate ⇌ Phosphate + D-fructose-6-phosphate  (cytosol)
   Genes: ccu:Ccur_07950

6. (2S)-Lactyl-2-Diphospho-5'-Guanosine:7,8-Didemethyl-8-Hydroxy-5-Deazariboflavin Lactylphosphotransferase (rxn16235_c), EC 2.7.8.28
   7,8-didemethyl-8-hydroxy-5-deazariboflavin + lactyl-(2)-diphospho-(5')-guanosine → 10-[(2S,3S,4R)-5-{[(1S)-1-carboxylatoethyl phosphonato]oxy}-2,3,4-trihydroxypentyl]-8-hydroxy- 2,4-dioxo-2H,3H,4H,10H-pyrimido[4,5-b]quinolin-3-ide + H+ + GMP  (cytosol)
   Genes: iva:Isova_2671

7. Formate dehydrogenase (NADP+) (rxn33750_c), EC 1.17.1.10, 1.2.1.43
   NADP + Formate → NADPH + CO2  (cytosol)
   Genes: chy:CHY_0733

Genes: daf:Desaf_1040, dpr:Despr_1739, ccu:Ccur_12140, fnc:HMPREF0946_01282, gbm:Gbem_0071, htl:HPTL_1472, ccu:Ccur_03540, iva:Isova_2671, ccu:Ccur_07950, chy:CHY_0733